Path2Models BMID000000141020: Propanoate metabolism
Organism: Clostridium clariflavum (strain DSM 19732 / NBRC 101661 / EBR45)
9 reactions and 18 genes.
The model assigns no subsystems; reactions are grouped by the KEGG pathway of their KEGG reaction, so a group may be only a fragment of its pathway. Arrows are two-way because the pipeline did not curate directions.

1. glycerone-phosphate phosphate-lyase (methylglyoxal-forming), EC 4.2.3.3
   methylglyoxal + phosphate ⇌ glycerone phosphate  (intracellular)
   Genes: Clocl_1119 or MetaCyc_GI2T_1117_MONOMER

2. ATP:propanoate adenylyltransferase, EC 2.8.3.1, 6.2.1.1, 6.2.1.17
   H(+) + ATP + propionate ⇌ diphosphate(3-) + propanoyl-AMP(1-)  (intracellular)
   Genes: Clocl_2592

3. Propionyladenylate:CoA propionyltransferase, EC 6.2.1.1, 6.2.1.17
   H(+) + AMP + propionyl-CoA(4-) ⇌ CoA + propanoyl-AMP(1-)  (intracellular)
   Genes: Clocl_2592

4. ATP:propanoate phosphotransferase, EC 2.7.2.1, 2.7.2.15
   ATP + propionate ⇌ propanoyl phosphate + ADP  (intracellular)
   Genes: Clocl_2523

5. propanoyl-CoA:phosphate propanoyltransferase, EC 2.3.1.8, 2.3.1.n10
   CoA + propanoyl phosphate ⇌ propionyl-CoA(4-) + phosphate  (intracellular)
   Genes: Clocl_2524

6. propanoyl-CoA:formate C-propanoyltransferase, EC 2.3.1.54
   formate + propionyl-CoA(4-) ⇌ CoA + 2-oxobutanoate  (intracellular)
   Genes: Clocl_0907 or Clocl_1930 or Clocl_3110

7. 2-oxobutanoate:ferredoxin 2-oxidoreductase (CoA-propanoylating), EC 1.2.7.1, 1.2.7.2
   2 H(+) + CO(2) + 2 reduced ferredoxin + propionyl-CoA(4-) ⇌ CoA + 2-oxobutanoate + 2 oxidized ferredoxin  (intracellular)
   Genes: Clocl_2719 or Clocl_2720 or Clocl_2721 or Clocl_2722

8. 2-Hydroxybutyrate:NAD+ oxidoreductase, EC 1.1.1.27
   H(+) + NADH(2-) + 2-oxobutanoate ⇌ 2-hydroxybutyrate + NAD(+)  (intracellular)
   Genes: Clocl_1449

9. Propane-1,3-diol:NAD+ 1-oxidoreductase, EC 1.1.1.1, 1.1.1.202
   H(+) + NADH(2-) + propanal ⇌ propan-1-ol + NAD(+)  (intracellular)
   Genes: MetaCyc_GI2T_926_MONOMER or MetaCyc_GI2T_2195_MONOMER or MetaCyc_GI2T_2473_MONOMER or MetaCyc_GI2T_3750_MONOMER or MetaCyc_GI2T_4039_MONOMER

Genes: Clocl_1119, MetaCyc_GI2T_1117_MONOMER, Clocl_2524, Clocl_0907, Clocl_1930, Clocl_3110, Clocl_2592, Clocl_2523, Clocl_2719, Clocl_2720, Clocl_2721, Clocl_2722, Clocl_1449, MetaCyc_GI2T_926_MONOMER, MetaCyc_GI2T_2195_MONOMER, MetaCyc_GI2T_2473_MONOMER, MetaCyc_GI2T_3750_MONOMER, MetaCyc_GI2T_4039_MONOMER